One subsystem of Genome-scale model of Yarrowia lipolytica W29 (yhong075-sketch/iyali26_gem), a genome-scale metabolic model of Yarrowia lipolytica: 13 reactions and 12 genes.

1. deoxyribokinase, EC 2.7.1.15
   ATP + 2-deoxy-D-ribose → ADP + 2-deoxy-D-ribose 5-phosphate  (cytoplasm)
   Genes: YALI1_B19576g

2. ribokinase, EC 2.7.1.15
   ATP + D-ribose → H+_p+1 + ADP + ribose-5-phosphate  (cytoplasm)
   Genes: YALI1_B19576g

3. ATP:D-Gluconate 6-phosphotransferase, EC 2.7.1.12
   ATP + D-gluconate + H+_p+1 → ADP + 6-phospho-D-gluconate  (cytoplasm)
   Genes: YALI1_F11199g

4. phosphogluconate dehydrogenase, EC 1.1.1.44
   NADP(+)_C21H28N7O17P3 + 6-phospho-D-gluconate → NADPH + CO2 + D-ribulose 5-phosphate  (cytoplasm)
   Genes: YALI1_B20462g

5. ribose-5-phosphate isomerase, EC 5.3.1.6
   D-ribulose 5-phosphate ⇌ ribose-5-phosphate  (cytoplasm)
   Genes: COBRAProtein609 or COBRAProtein610

6. transketolase 1, EC 2.2.1.1
   ribose-5-phosphate + D-xylulose 5-phosphate ⇌ glyceraldehyde 3-phosphate + sedoheptulose 7-phosphate  (cytoplasm)
   Genes: YALI1_D02625g

7. transaldolase, EC 2.2.1.2
   glyceraldehyde 3-phosphate + sedoheptulose 7-phosphate ⇌ D-erythrose 4-phosphate + D-fructose 6-phosphate  (cytoplasm)
   Genes: YALI1_F20914g

8. transketolase 2, EC 2.2.1.1
   D-erythrose 4-phosphate + D-xylulose 5-phosphate ⇌ D-fructose 6-phosphate + glyceraldehyde 3-phosphate  (cytoplasm)
   Genes: YALI1_D02625g

9. phosphofructokinase (s7p), EC 2.7.1.11
   ATP + sedoheptulose 7-phosphate → ADP + sedoheptulose 1,7-bisphosphate  (cytoplasm)
   Genes: COBRAProtein563

10. ribulose 5-phosphate 3-epimerase, EC 5.1.3.1
   D-ribulose 5-phosphate ⇌ D-xylulose 5-phosphate  (cytoplasm)
   Genes: YALI1_C16621g

11. D-Gluconate:NADP+ 5-oxidoreductase, EC 1.1.1.-, 1.1.1.69
   H+_p+1 + NADPH + 5-Keto-D-Gluconic Acid → NADP(+)_C21H28N7O17P3 + D-gluconate  (cytoplasm)

12. glucose 6-phosphate dehydrogenase, EC 1.1.1.49, 1.1.1.47, 1.1.1.363
   NADP(+)_C21H28N7O17P3 + D-glucose 6-phosphate → H+_p+1 + NADPH + 6-O-phosphono-D-glucono-1,5-lactone  (cytoplasm)
   Genes: COBRAProtein359

13. 6-phosphogluconolactonase, EC 3.1.1.31
   H2O + 6-O-phosphono-D-glucono-1,5-lactone → H+_p+1 + 6-phospho-D-gluconate  (cytoplasm)
   Genes: YALI1_C26276g or COBRAProtein70

Genes: YALI1_C26276g, COBRAProtein70, YALI1_B19576g, COBRAProtein359, COBRAProtein563, YALI1_B20462g, COBRAProtein609, COBRAProtein610, YALI1_C16621g, YALI1_F20914g, YALI1_D02625g, YALI1_F11199g

Subsystem: Pentose phosphate pathway